One subsystem of Path2Models BMID000000140286, a genome-scale metabolic model of Treponema brennaborense (strain DSM 12168 / CIP 105900 / DD5/3): 21 reactions and 29 genes.
The model assigns no subsystems; reactions are grouped by the KEGG pathway of their KEGG reaction, so a group may be only a fragment of its pathway. Arrows are two-way because the pipeline did not curate directions.

1. alpha-D-Glucose 6-phosphate ketol-isomerase, EC 5.3.1.9
   beta-D-fructofuranose 6-phosphate(2-) ⇌ alpha-D-glucose 6-phosphate(2-)  (intracellular)
   Genes: Trebr_1819 or MetaCyc_GHVD_1867_MONOMER
   KEGG R02740

2. alpha-D-Glucose 1-phosphate 1,6-phosphomutase, EC 5.4.2.10, 5.4.2.2, 5.4.2.5, 5.4.2.6, 5.4.2.8
   alpha-D-glucose 6-phosphate(2-) ⇌ alpha-D-glucose 1-phosphate(2-)  (intracellular)
   Genes: Trebr_1592 or MetaCyc_GHVD_1634_MONOMER or MetaCyc_GHVD_1990_MONOMER
   KEGG R00959

3. CTP:alpha-D-glucose-1-phosphate cytidylyltransferase, EC 2.7.7.33
   H(+) + diphosphate(3-) + CDP-D-glucose(2-) ⇌ H(+) + CTP(3-) + alpha-D-glucose 1-phosphate(2-)  (intracellular)
   Genes: Trebr_0808 or MetaCyc_GHVD_823_MONOMER
   KEGG R00956

4. ATP:alpha-D-glucose-1-phosphate adenylyltransferase, EC 2.7.7.27
   H(+) + ATP + alpha-D-glucose 1-phosphate(2-) ⇌ diphosphate(3-) + ADP-D-glucose  (intracellular)
   Genes: Trebr_1760 or MetaCyc_GHVD_1806_MONOMER
   KEGG R00948

5. ADP-glucose:1,4-alpha-D-glucan 4-alpha-D-glucosyltransferase, EC 2.4.1.21
   linear maltodextrin + ADP ⇌ ADP-D-glucose + linear maltodextrin  (intracellular)
   Genes: Trebr_1368 or Trebr_1511
   KEGG R02421, R06049

6. 1,4-alpha-D-Glucan:orthophosphate alpha-D-glucosyltransferase, EC 2.4.1.1
   linear maltodextrin + alpha-D-glucose 1-phosphate(2-) ⇌ starch + phosphate  (intracellular)
   Genes: Trebr_2201
   KEGG R02111, R06185

7. 1,4-alpha-D-Glucan glucohydrolase, EC 3.2.1.10, 3.2.1.3
   starch + H2O ⇌ starch + alpha-D-glucose  (intracellular)
   Genes: Trebr_1841
   KEGG R01790, R01791

8. R09995
   alpha,alpha-trehalose ⇌ starch  (intracellular)
   Genes: Trebr_2200
   KEGG R09995

9. ATP:alpha-D-glucose 6-phosphotransferase, EC 2.7.1.1, 2.7.1.2
   H(+) + alpha-D-glucose 6-phosphate(2-) + ADP ⇌ ATP + alpha-D-glucose  (intracellular)
   Genes: Trebr_2545 or Trebr_1135 or MetaCyc_GHVD_1157_MONOMER
   KEGG R01786

10. D-Glucoside glucohydrolase, EC 3.2.1.21
   H2O + D-glucoside ⇌ a primary alcohol + alpha-D-glucose  (intracellular)
   Genes: Trebr_2319
   KEGG R03527

11. Isomaltose 6-alpha-D-glucanohydrolase, EC 3.2.1.10, 3.2.1.21
   H2O + isomaltose ⇌ D-glucopyranose + alpha-D-glucose  (intracellular)
   Genes: Trebr_1841 or MetaCyc_GHVD_615_MONOMER or MetaCyc_GHVD_1890_MONOMER
   KEGG R01718

12. maltose glucohydrolase, EC 3.2.1.20
   maltose + H2O ⇌ 2 alpha-D-glucose  (intracellular)
   Genes: Trebr_0565 or Trebr_2238
   KEGG R00028, R06084

13. alpha-D-Glucose 6-phosphate phosphohydrolase, EC 3.1.3.9
   H2O + alpha-D-glucose 6-phosphate(2-) ⇌ phosphate + alpha-D-glucose  (intracellular)
   Genes: Trebr_1135 or Trebr_2545
   KEGG R01788

14. Maltose:phosphate 1-beta-D-glucosyltransferase, EC 2.4.1.8
   maltose + phosphate ⇌ D-glucopyranose + beta-D-glucose 1-phosphate(2-)  (intracellular)
   Genes: Trebr_0190
   KEGG R01555, R06040

15. beta-D-Glucose 1-phosphate 1,6-phosphomutase, EC 5.4.2.6
   beta-D-glucose 1-phosphate(2-) ⇌ beta-D-glucose 6-phosphate(2-)  (intracellular)
   Genes: Trebr_0192 or MetaCyc_GHVD_192_MONOMER
   KEGG R02728

16. 1,4-alpha-D-Glucan:1,4-alpha-D-glucan 4-alpha-D-glycosyltransferase, EC 2.4.1.25
   maltose ⇌ D-glucopyranose + linear maltodextrin  (intracellular)
   Genes: Trebr_0565 or Trebr_2238
   KEGG R05196, R06069

17. UTP:alpha-D-glucose-1-phosphate uridylyltransferase, EC 2.7.7.9
   H(+) + diphosphate(3-) + UDP-D-glucose(2-) ⇌ H(+) + UTP (3-) + alpha-D-glucose 1-phosphate(2-)  (intracellular)
   Genes: MetaCyc_GHVD_378_MONOMER
   KEGG R00289

18. UDP-glucose:NAD+ 6-oxidoreductase, EC 1.1.1.22
   H2O + UDP-D-glucose(2-) + 2 NAD(+) ⇌ 3 H(+) + 2 NADH(2-) + UDP-alpha-D-glucuronate(3-)  (intracellular)
   Genes: Trebr_0291 or MetaCyc_GHVD_291_MONOMER
   KEGG R00286

19. ATP:D-fructose 6-phosphotransferase, EC 2.7.1.1, 2.7.1.4
   H(+) + ADP + beta-D-fructofuranose 6-phosphate(2-) ⇌ beta-D-fructofuranose + ATP  (intracellular)
   Genes: Trebr_1135 or Trebr_0425
   KEGG R00760, R00867

20. cellobiose glucohydrolase, EC 3.2.1.21
   H2O + cellobiose ⇌ 2 beta-D-glucose  (intracellular)
   Genes: Trebr_2319
   KEGG R00026

21. 1,4-beta-D-Glucan glucohydrolase, EC 3.2.1.21
   H2O + Cellulose ⇌ beta-D-glucose + Cellulose  (intracellular)
   Genes: Trebr_2319
   KEGG R02887, R06077

Genes: Trebr_1819, MetaCyc_GHVD_1867_MONOMER, Trebr_1592, MetaCyc_GHVD_1634_MONOMER, MetaCyc_GHVD_1990_MONOMER, Trebr_2545, Trebr_1135, MetaCyc_GHVD_1157_MONOMER, Trebr_0291, MetaCyc_GHVD_291_MONOMER, Trebr_0425, Trebr_2319, Trebr_0808, MetaCyc_GHVD_823_MONOMER, Trebr_1760, MetaCyc_GHVD_1806_MONOMER, Trebr_0192, MetaCyc_GHVD_192_MONOMER, Trebr_0190, Trebr_2201, Trebr_0565, Trebr_2238, Trebr_1368, Trebr_1511, Trebr_1841, MetaCyc_GHVD_615_MONOMER, MetaCyc_GHVD_1890_MONOMER, Trebr_2200, MetaCyc_GHVD_378_MONOMER

Subsystem: Starch and sucrose metabolism